AGORA2 Escherichia coli 99 1753: Plant polysaccharide degradation
Organism: Escherichia coli 99 1753
6 reactions and 5 genes.

1. UDP-apiose:apigenin 7-O-beta-D-glucoside 2-O-beta-D-apiofuranosyltransferase
   Apigenin 7-O-beta-D-glucoside + UDP-apiose <=> Apigenin 7-O-[beta-D-apiosyl-(1->2)-beta-D-glucoside] + proton + UDP  (cytosol)
   Genes: BB95_RS20790

2. ATP:L-arabinose 1-phosphotransferase
   L-arabinose + ATP <=> ADP + beta-L-Arabinose 1-phosphate  (cytosol)
   Genes: WP_000144081.1 or BB95_RS02355

3. a-galactosidase (melibiose), EC 3.2.1.22
   Water + Melibiose => D-Galactose + D-glucose  (cytosol)
   Genes: BB95_RS01180

4. a-galactosidase (stachyose), EC 3.2.1.22
   Water + Stachyose <=> D-Galactose + Raffinose  (cytosol)
   Genes: BB95_RS01180

5. Raffinose galactohydrolase, EC 3.2.1.22
   Water + Raffinose => D-Galactose + Sucrose  (cytosol)
   Genes: BB95_RS01180

6. Vicianin hydrolase
   Benzaldehyde cyanohydrin + Vicianose <=> Water + (R)-Vicianin  (cytosol)
   Genes: BB95_RS03390